One subsystem of 1340842.3 (emmamglass/Bacterial_Pathogens_GENRE_Database), a genome-scale metabolic model of Campylobacter jejuni subsp. jejuni str. RM3420: 20 reactions and 17 genes.
The model file names no subsystems; reactions are grouped by the subsystem or pathway that their identifiers have in BiGG, VMH, KEGG or MetaCyc, so a group may be only a fragment of its pathway.
The model names genes by KEGG entries, such as cje:Cj1143. These are probably homologs, not this organism's own genes.

- NeuNGc + CTP -> CMP-NeuNGc + PPi + H+ in the cytosol. Ctp:N-Glycoloylneuraminate Cytidylyltransferase (EC 2.7.7.43), encoded by cje:Cj1143 or cji:CJSA_1085.
- H2O <-> N-Acetyl-D-glucosaminide in the cytosol. [1,4-(N-Acetyl-beta-D-glucosaminyl)]n glycanohydrolase (EC 3.2.1.14), encoded by roc:HF520_08005.
- H2O -> N-Acetyl-beta-D-glucosamine in the cytosol. [1,4-(N-Acetyl-beta-D-glucosaminyl)]n glycanohydrolase (EC 3.2.1.14), encoded by roc:HF520_08005.
- UDP-MurNAc + NADP <-> NADPH + H+ + UDP-N-acetylglucosamine enolpyruvate in the cytosol. UDP-N-acetylmuramate:NADP+ oxidoreductase (EC 1.1.1.158, 1.3.1.98), encoded by cjj:CJJ81176_1672.
- UDP-MurNAc + NAD <-> NADH + H+ + UDP-N-acetylglucosamine enolpyruvate in the cytosol. UDP-N-acetylmuramate:NADP+ oxidoreductase (EC 1.1.1.158, 1.3.1.98), encoded by cjj:CJJ81176_1672.
- N-Acetyl-D-mannosamine + H2O + Phosphoenolpyruvate -> Phosphate + 5-acetamido-3,5-dideoxy-D-glycero-beta-D-galacto-non-2-ulopyranosonate in the cytosol. phosphoenolpyruvate:N-acetyl-D-mannosamine C-(1-carboxyvinyl)transferase (phosphate-hydrolysing, 2-carboxy-2-oxoethyl-forming) (EC 2.5.1.56), encoded by cjw:PJ18_05655.
- 5-acetamido-3,5-dideoxy-D-glycero-beta-D-galacto-non-2-ulopyranosonate + CTP -> CMP-N-acetylneuraminate + PPi + H+ in the cytosol. CTP:N-acetylneuraminate cytidylyltransferase (EC 2.7.7.43), encoded by cje:Cj1143 or cji:CJSA_1085.
- N-Acetylmannosamine 6-phosphate + H2O + Phosphoenolpyruvate -> N-Acetylneuraminate 9-phosphate + Phosphate in the cytosol. Phosphoenolpyruvate:N-Acetyl-D-Mannosamine-6-Phosphate C-(1-Carboxyvinyl)Transferase (Phosphate-Hydrolysing, 2-Carboxy-2-Oxoethyl-Forming) (EC 2.5.1.56, 2.5.1.57), encoded by cjw:PJ18_05655.
- Acetyl-CoA + UDP-2-acetamido-4-amino-2,4,6-trideoxy-beta-L-altrose -> CoA + H+ + UDP-2,4-bis(acetamido)-2,4,6-trideoxy-beta-L-altropyranose in the cytosol. acetyl-CoA:UDP-4-amino-4,6-dideoxy-N-acetyl-beta-L-altrosamine 4-N-acetyltransferase (EC 2.3.1.-, 2.3.1.202), encoded by cjj:CJJ81176_1330.
- UDP-2,4-bis(acetamido)-2,4,6-trideoxy-beta-L-altropyranose + H2O <-> 2,4-Bis(acetamido)-2,4,6-trideoxy-beta-L-altropyranose + UDP in the cytosol. UDP-2,4-bis(acetamido)-2,4,6-trideoxy-beta-L-altropyranose hydrolase (EC 3.6.1.57), encoded by cje:Cj1312.
- H2O + Phosphoenolpyruvate + 2,4-Bis(acetamido)-2,4,6-trideoxy-beta-L-altropyranose -> 5,7-Bis(acetylamino)-3,5,7,9-tetradeoxy-L-glycero-alpha-L-manno-2-nonulopyranosonic acid + Phosphate in the cytosol. phosphoenolpyruvate:2,4-bis(acetylamino)-2,4,6-trideoxy-beta-L-altropyranose transferase (phosphate-hydrolysing, 2,7-acetylamino-transfering, 2-carboxy-2-oxoethyl-forming) (EC 2.5.1.97), encoded by cjj:CJJ81176_1334.
- CTP + 5,7-Bis(acetylamino)-3,5,7,9-tetradeoxy-L-glycero-alpha-L-manno-2-nonulopyranosonic acid -> CMP-5,7-diacetamido-3,5,7,9-tetradeoxy-L-glycero-alpha-L-manno-non-2-ulopyranosonate + PPi + H+ in the cytosol. CTP:pseudaminate cytidylyltransferase (EC 2.7.7.81), encoded by cje:Cj1311.
- D-Glucosamine phosphate <-> D-Glucosamine1-phosphate in the cytosol. Phosphoglucosamine Mutase (EC 5.4.2.10), encoded by cjx:BN867_03340.
- D-Glucosamine1-phosphate + Acetyl-CoA -> CoA + H+ + N-Acetyl-D-glucosamine1-phosphate in the cytosol. Glucosamine-1-Phosphate N-Acetyltransferase (EC 2.3.1.157), encoded by cjl:PJ17_03970.
- N-Acetyl-D-glucosamine1-phosphate + UTP <-> PPi + UDP-N-acetylglucosamine in the cytosol. Udp-N-Acetylglucosamine Diphosphorylase (EC 2.7.7.23), encoded by cjl:PJ17_03970.
- UDP-N-acetylglucosamine <-> UDP-N-acetyl-D-mannosamine in the cytosol. UDP-N-acetyl-D-glucosamine 2-epimerase (EC 5.1.3.14), encoded by gka:GK3126.
- UDP-N-acetylglucosamine + Phosphoenolpyruvate -> UDP-N-acetylglucosamine enolpyruvate + Phosphate in the cytosol. Phosphoenolpyruvate:Udp-N-Acetyl-D-Glucosamine 1-Carboxyvinyl-Transferase (EC 2.5.1.7), encoded by cje:Cj0858c.
- UDP-N-acetylglucosamine -> UDP-2-acetamido-2,6-dideoxy-beta-L-arabino-4-hexulose + H2O in the cytosol. Udp-N-Acetylglucosamine Hydro-Lyase (Inverting; Udp-2-Acetamido-2,6-Dideoxy-Beta-L-Arabino-Hexos-4-Ulose-Forming) (EC 4.2.1.115), encoded by cju:C8J_1236 or samy:DB32_004138.
- UDP-2-acetamido-4-amino-2,4,6-trideoxy-beta-L-altrose + 2-Oxoglutarate <-> UDP-2-acetamido-2,6-dideoxy-beta-L-arabino-4-hexulose + L-Glutamate in the cytosol. Udp-4-Amino-4,6-Dideoxy-N-Acetyl-Beta-L-Altrosamine:2-Oxoglutarate Aminotransferase (EC 2.6.1.92), encoded by cje:Cj1294.
- UDP-L-Ara4O + L-Glutamate <-> UDP-L-Ara4N + 2-Oxoglutarate in the cytosol. rxn07474 (EC 2.6.1.87, 2.6.1.92), encoded by hpak:JT17_03390.

Subsystem: Amino sugar and nucleotide sugar metabolism